De Novo Triacylglycerol Biosynthesis TG(20:0/14:0/16:0) (SMP0026196, PW027071)

Organism: Homo sapiens
Category: Metabolite Pathway / Metabolic

Description:
A triglyceride (TG, triacylglycerol, TAG, or triacylglyceride) is an ester derived from glycerol and three fatty acids. Triglycerides are the main constituents of body fat in humans and other animals, as well as vegetable fat. They are also present in the blood to enable the bidirectional transference of adipose fat and blood glucose from the liver, and are a major component of human skin oils. (Wikipedia) De novo biosynthesis of triglycerides is also known as the phosphatidic acid pathway, and it is mainly associated with the liver and adipose tissue. All membrane-localized enzymes are coloured dark green in the image. First, dihydroxyacetone phosphate (or glycerone phosphate) from glycolysis is used by the cytosolic enzyme glycerol-3-phosphate dehydrogenase [NAD(+)] to synthesize sn-glycerol 3-phosphate. Second, the mitochondrial outer membrane enzyme glycerol-3-phosphate acyltransferase esterifies an acyl-group to the sn-1 position of sn-glycerol 3-phosphate to form 1-acyl-sn-glycerol 3-phosphate (lysophosphatidic acid or LPA). The next three steps are localized to the endoplasmic reticulum membrane. The enzyme 1-acyl-sn-glycerol-3-phosphate acyltransferase converts LPA into phosphatidic acid (1,2-diacyl-sn-glycerol 3-phosphate) by esterifying an acyl-group to the sn-2 position of the glycerol backbone. Next, magnesium-dependent phosphatidate phosphatase catalyzes the conversion of phosphatidic acid into diacylglycerol. Last, the enzyme diacylglycerol O-acyltransferase synthesizes triacylglycerol from diacylglycerol and a fatty acyl-CoA.

Reactions and transport:
1. NADH + Dihydroxyacetone phosphate + Hydrogen Ion => NAD + Glycerol 3-phosphate; catalyst: Glycerol-3-phosphate dehydrogenase [NAD(+)], cytoplasmic (GPD1)
2. Eicosanoyl-CoA + Glycerol 3-phosphate => Coenzyme A + LPA(20:0/0:0); catalyst: Glycerol-3-phosphate acyltransferase 1, mitochondrial (GPAM)
3. LPA(20:0/0:0) + Tetradecanoyl-CoA => Coenzyme A + PA(20:0/14:0); catalyst: 1-acyl-sn-glycerol-3-phosphate acyltransferase alpha (AGPAT1)
4. Water + PA(20:0/14:0) => DG(20:0/14:0/0:0) + Phosphate; catalyst: Phosphatidate phosphatase LPIN1 (LPIN1)
5. Palmityl-CoA + DG(20:0/14:0/0:0) => Coenzyme A + TG(20:0/14:0/16:0); catalyst: Diacylglycerol O-acyltransferase 1 (DGAT1)

Linked pathways:
Glycolysis via Dihydroxyacetone phosphate

Proteins:
1-acyl-sn-glycerol-3-phosphate acyltransferase alpha (AGPAT1, Q99943); Diacylglycerol O-acyltransferase 1 (DGAT1, O75907); Glycerol-3-phosphate acyltransferase 1, mitochondrial (GPAM, Q9HCL2); Glycerol-3-phosphate dehydrogenase [NAD(+)], cytoplasmic (GPD1, P21695); Phosphatidate phosphatase LPIN1 (LPIN1, Q14693)

Metabolites:
Coenzyme A; DG(20:0/14:0/0:0); Dihydroxyacetone phosphate; Eicosanoyl-CoA; Glycerol 3-phosphate; Hydrogen Ion; LPA(20:0/0:0); NAD; NADH; PA(20:0/14:0); Palmityl-CoA; Phosphate; TG(20:0/14:0/16:0); Tetradecanoyl-CoA; Water

References:
PMID 18238778, PMID 21873652, PMID 16214399, PMID 8944226, PMID 24549054, PMID 7772607, PMID 14702039, PMID 17974005